AGORA2 Escherichia coli KTE185: N-glycan degradation
Organism: Escherichia coli KTE185
7 reactions and 8 genes.

1. CMP-N-acetylneuraminate:alpha-N-acetylneuraminyl-2,3-beta-D-galactoside alpha-2,8-N-acetylneuraminyltransferase (ANANBGANANT)
   CMP-N-acetyl-beta-neuraminate(2-) + alpha-N-acetylneuraminosyl-(2->3)-beta-D-galactosyl-(1->4)-beta-D-glucosylceramide(1-) ⇌ CMP + GD3 + H+  (cytosol)
   Genes: A13G_RS20135 or WP_001682646.1

2. CMP-N-acetylneuraminate:alpha-N-acetylneuraminyl-2,3-beta-D-galactoside alpha-2,8-N-acetylneuraminyltransferase (ANANGAANT)
   alpha-N-Acetylneuraminyl-2,3-beta-D-galactosyl-R + CMP-N-acetyl-beta-neuraminate(2-) ⇌ alpha-N-Acetylneuraminyl-2,8-alpha-N-acetylneuraminyl-2,3-beta-D- galactosyl-R + CMP + H+  (cytosol)
   Genes: A13G_RS20135 or WP_001682646.1

3. Acylneuraminyl hydrolase (ANH)
   N-acetylneuraminate + GT1b ⇌ GQ1 + H2O  (cytosol)
   Genes: WP_001683052.1

4. Acylneuraminyl hydrolase (ANMNLH)
   N-acetylneuraminate + D-galactosyl-N-acylsphingosine + H+ ⇌ N-Acetylneuraminyl-Galactosylceramide + H2O  (cytosol)
   Genes: WP_001683052.1

5. beta-L-galactose-1-phosphate phosphohydrolase (BGALPPH)
   D-galactopyranose 1-phosphate + H2O ⇌ L-Galactose + phosphate  (cytosol)
   Genes: WP_001350296.1

6. D-Galactosyl-N-acetyl-D-galactosaminyl-(N-acetylneuraminyl)-D- galactosyl-D-glucosylceramide galactohydrolase (GAGDGGCGH)
   ganglioside GM1 + H2O ⇌ N-Acetyl-D-galactosaminyl-1,4-beta-N-acetylneuraminyl-2,3-alpha-D- galactosyl-1,4-beta-D-glucosylceramide + D-Galactose  (cytosol)
   Genes: A13G_RS20430 or WP_001682636.1

7. UDP-alpha-D-galactose:D-galactosyl-(1->4)-beta-D-glucosyl-R 3-beta-galactosyltransferase (GALGGT)
   D-Galactosyl-1,4-beta-D-glucosyl-R + UDP-D-galactose(2-) ⇌ D-Galactosyl-1,3-beta-D-galactosyl-1,4-beta-D-glucosyl-R + H+ + UDP  (cytosol)
   Genes: WP_000139678.1 or A13G_RS21190

Genes: A13G_RS20135, WP_001682646.1, WP_001683052.1, WP_001350296.1, A13G_RS20430, WP_001682636.1, WP_000139678.1, A13G_RS21190